AGORA2 Providencia alcalifaciens PAL 1: Terpenoid backbone biosynthesis
Organism: Providencia alcalifaciens PAL 1
13 reactions and 8 genes.
Reactions are grouped by the subsystem they have in other AGORA2 strains.

1. 1-deoxy-D-xylulose 5-phosphate synthase (DXPS), EC 4.1.3.37
   Glyceraldehyde 3-phosphate + H+ + Pyruvate => CO2 + 1-deoxy-D-xylulose 5-phosphate  (cytoplasm)
   Genes: HMPREF1566_RS08295

2. 1-deoxy-D-xylulose reductoisomerase, reversible (DXPRIr), EC 1.1.1.267
   1-deoxy-D-xylulose 5-phosphate + H+ + NADPH <=> 2-C-methyl-D-erythritol 4-phosphate + NADP+  (cytoplasm)
   Genes: HMPREF1566_RS17165

3. 2-C-methyl-D-erythritol 4-phosphate cytidylyltransferase (MEPCT), EC 2.7.7.60
   2-C-methyl-D-erythritol 4-phosphate + CTP + H+ => 4-(cytidine 5-diphospho)-2-C-methyl-D-erythritol + Diphosphate  (cytoplasm)
   Genes: HMPREF1566_RS19130

4. 4-(cytidine 5-diphospho)-2-C-methyl-D-erythritol kinase (CDPMEK), EC 2.7.1.148
   4-(cytidine 5-diphospho)-2-C-methyl-D-erythritol + ATP => 2-phospho-4-(cytidine 5-diphospho)-2-C-methyl-D-erythritol + ADP + H+  (cytoplasm)
   Genes: HMPREF1566_RS04675

5. 2-C-methyl-D-erythritol 2,4-cyclodiphosphate synthase (MECDPS), EC 4.6.1.12
   2-phospho-4-(cytidine 5-diphospho)-2-C-methyl-D-erythritol => 2-C-methyl-D-erythritol 2,4-cyclodiphosphate + CMP  (cytoplasm)
   Genes: HMPREF1566_RS19125

6. 2C-methyl-D-erythritol 2,4 cyclodiphosphate dehydratase (MECDPDH2), EC 1.17.7.1
   2-C-methyl-D-erythritol 2,4-cyclodiphosphate + NADH => 1-hydroxy-2-methyl-2-(E)-butenyl 4-diphosphate + H2O + NAD+  (cytoplasm)

7. 1-hydroxy-2-methyl-2-(E)-butenyl 4-diphosphate reductase (dmpp) (DMPPS), EC 1.17.1.2
   1-hydroxy-2-methyl-2-(E)-butenyl 4-diphosphate + H+ + NADH => Dimethylallyl diphosphate + H2O + NAD+  (cytoplasm)
   Genes: HMPREF1566_RS08065

8. isopentenyl-diphosphateNAD(P)+ oxidoreductase (IPDPS2), EC 1.17.1.2
   1-hydroxy-2-methyl-2-(E)-butenyl 4-diphosphate + H+ + NADPH => H2O + Isopentenyl diphosphate + NADP+  (cytoplasm)
   Genes: HMPREF1566_RS08065

9. geranylgeranyltranstransferase (GGTT), EC 2.5.1.81
   2-trans,6-trans,10-trans-geranylgeranyl diphosphate(3-) + Isopentenyl diphosphate => all-trans-Pentaprenyl diphosphate + Diphosphate  (cytoplasm)
   Genes: HMPREF1566_RS13680

10. trans-pentaprenyltranstransferase (PPTT), EC 2.5.1.90
   Isopentenyl diphosphate + all-trans-Pentaprenyl diphosphate => all-trans-Hexaprenyl diphosphate + Diphosphate  (cytoplasm)
   Genes: HMPREF1566_RS13680

11. trans-hexaprenyltranstransferase (HEXTT), EC 2.5.1.30
   all-trans-Hexaprenyl diphosphate + Isopentenyl diphosphate => all-trans-Heptaprenyl diphosphate + Diphosphate  (cytoplasm)
   Genes: HMPREF1566_RS13680

12. di-trans,poly-cis-Decaprenyl-diphosphate:isopentenyl-diphosphate (IPDPUPT), EC 2.5.1.31
   7 Isopentenyl diphosphate + trans,trans,cis-Geranylgeranyl diphosphate => 7 Diphosphate + Undecaprenyl diphosphate  (cytoplasm)

13. solanesyl-diphosphate:4-hydroxybenzoate nonaprenyltransferase (SDPNPT)
   4-hydroxybenzoate + all-trans-Nonaprenyl diphosphate; solanesyl diphosphate <=> Nonaprenyl-4-hydroxybenzoate + Diphosphate  (cytoplasm)
   Genes: HMPREF1566_RS10300

Genes: HMPREF1566_RS04675, HMPREF1566_RS08065, HMPREF1566_RS17165, HMPREF1566_RS08295, HMPREF1566_RS13680, HMPREF1566_RS19125, HMPREF1566_RS19130, HMPREF1566_RS10300